Valine, leucine and isoleucine degradation in an organism or community that the file does not name
Subsystem of bin77.mdl (vicru93/Community-scale-metabolic-modelling-in-AD), a genome-scale metabolic model of an organism or community that the file does not name. It holds 6 reactions and 6 genes.
The model file names no subsystems; reactions are grouped by the subsystem or pathway that their identifiers have in BiGG, VMH, KEGG or MetaCyc, so a group may be only a fragment of its pathway.

reaction | equation | compartment | EC | gene rule | PMID
rxn01575_c0: L-Isoleucine:2-oxoglutarate aminotransferase | 2-Oxoglutarate + L-Isoleucine ⇌ L-Glutamate + 3MOP | cytosol | 2.6.1.42 | bin77.fa_assembly.RAST.CDS.599 and bin77.fa_assembly.RAST.CDS.599_mRNA | -
rxn00903_c0: L-Valine:2-oxoglutarate aminotransferase | 2-Oxoglutarate + L-Valine ⇌ L-Glutamate + 3-Methyl-2-oxobutanoate | cytosol | 2.6.1.6, 2.6.1.42 | bin77.fa_assembly.RAST.CDS.599 and bin77.fa_assembly.RAST.CDS.599_mRNA | -
rxn00806_c0: L-Leucine:2-oxoglutarate aminotransferase | 2-Oxoglutarate + L-Leucine ⇌ L-Glutamate + 4MOP | cytosol | 2.6.1.6, 2.6.1.67, 2.6.1.42 | bin77.fa_assembly.RAST.CDS.599 and bin77.fa_assembly.RAST.CDS.599_mRNA | -
rxn02949_c0: (S)-3-Hydroxyisobutyryl-CoA hydro-lyase | H2O + Methacrylyl-CoA ⇌ (S)-3-Hydroxyisobutyryl-CoA | cytosol | 4.2.1.17 | bin77.fa_assembly.RAST.CDS.670 and bin77.fa_assembly.RAST.CDS.670_mRNA | -
rxn02934_c0: (2S,3S)-3-Hydroxy-2-methylbutanoyl-CoA hydro-liase | 2-methyl-3-hydroxy-butyryl-CoA ⇌ H2O + Tiglyl-CoA | cytosol | 4.2.1.17 | bin77.fa_assembly.RAST.CDS.670 and bin77.fa_assembly.RAST.CDS.670_mRNA | -
rxn00602_c0: (R)-Methylmalonyl-CoA CoA-carbonylmutase | Succinyl-CoA → L-methylmalonyl-CoA | cytosol | 5.4.99.2 | bin77.fa_assembly.RAST.CDS.824 and bin77.fa_assembly.RAST.CDS.824_mRNA | -

Genes: bin77.fa_assembly.RAST.CDS.599, bin77.fa_assembly.RAST.CDS.599_mRNA, bin77.fa_assembly.RAST.CDS.670, bin77.fa_assembly.RAST.CDS.670_mRNA, bin77.fa_assembly.RAST.CDS.824, bin77.fa_assembly.RAST.CDS.824_mRNA